One carbon pool by folate - Escherichia sp. F1
KEGG pathway esf00670
Organism: Escherichia sp. F1 (Prokaryotes > Bacteria > Enterobacteria > Escherichia)
Genes are placed on KEGG's reference pathway by orthology. The organism may not use every step.
Only part of this genome's gene assignments is listed here.
Class: Metabolism > Metabolism of cofactors and vitamins

Betaine biosynthesis, choline => betaine (module M00555, complete in this genome):
1. Choline => Betaine aldehyde. Choline + Acceptor <=> Betaine aldehyde + Reduced acceptor (R01025, EC 1.1.99.1). Catalysed by choline dehydrogenase: betA (ACK8NJ_18210).
2. Betaine aldehyde => Betaine. Betaine aldehyde + NAD+ + H2O <=> Betaine + NADH + 2 H+ (R02565, EC 1.2.1.8). Catalysed by betaine-aldehyde dehydrogenase: betB (ACK8NJ_18205). Alternatively: Betaine aldehyde + NADP+ + H2O <=> Betaine + NADPH + 2 H+ (R02566, EC 1.2.1.8). Catalysed by betaine-aldehyde dehydrogenase: betB.

C1-unit interconversion, prokaryotes (module M00140, partly present):
1. Tetrahydrofolate <=> 5,10-Methylenetetrahydrofolate. 5,10-Methylenetetrahydrofolate + Glycine + H2O <=> Tetrahydrofolate + L-Serine (R00945, EC 2.1.2.1). Catalysed by glycine hydroxymethyltransferase: glyA (ACK8NJ_06060).
2. 5,10-Methylenetetrahydrofolate <=> 5,10-Methenyltetrahydrofolate. 5,10-Methylenetetrahydrofolate + NADP+ <=> 5,10-Methenyltetrahydrofolate + NADPH (R01220, EC 1.5.1.5). Catalysed by methylenetetrahydrofolate dehydrogenase (NADP+) / methenyltetrahydrofolate cyclohydrolase: folD (ACK8NJ_17085).
3. 5,10-Methenyltetrahydrofolate <=> 10-Formyltetrahydrofolate. 5,10-Methenyltetrahydrofolate + H2O <=> 10-Formyltetrahydrofolate + H+ (R01655, EC 3.5.4.9). Catalysed by methylenetetrahydrofolate dehydrogenase (NADP+) / methenyltetrahydrofolate cyclohydrolase: folD.
4. 10-Formyltetrahydrofolate <=> Tetrahydrofolate. Reaction R00943.

Further reactions:
  L-Methionine => S-Adenosyl-L-methionine. Orthophosphate + Diphosphate + S-Adenosyl-L-methionine <=> ATP + L-Methionine + H2O (R00177, EC 2.5.1.6). Catalysed by S-adenosylmethionine synthetase: metK (ACK8NJ_04200).
  5-Methyltetrahydrofolate <=> Tetrahydrofolate. 5-Methyltetrahydrofolate + L-Homocysteine <=> Tetrahydrofolate + L-Methionine (R00946, EC 2.1.1.13). Catalysed by 5-methyltetrahydrofolate--homocysteine methyltransferase: metH (ACK8NJ_22210).
  Tetrahydrofolate <=> 5,10-Methylenetetrahydrofolate. [Protein]-S8-aminomethyldihydrolipoyllysine + Tetrahydrofolate <=> Dihydrolipoylprotein + 5,10-Methylenetetrahydrofolate + Ammonia (R04125, EC 2.1.2.10). Catalysed by glycine cleavage system T protein (aminomethyltransferase): gcvT (ACK8NJ_04390).
  5,10-Methylenetetrahydrofolate <=> Dihydrofolate. dUMP + 5,10-Methylenetetrahydrofolate <=> Dihydrofolate + dTMP (R02101, EC 2.1.1.45). Catalysed by thymidylate synthase: thyA (ACK8NJ_04865).
  Dihydrofolate <=> Tetrahydrofolate. Tetrahydrofolate + NAD+ <=> Dihydrofolate + NADH + H+ (R00936, EC 1.5.1.3). Catalysed by dihydrofolate reductase: folA (ACK8NJ_19620); dihydromonapterin reductase / dihydrofolate reductase: folM (ACK8NJ_11215).
  Dihydrofolate <=> Tetrahydrofolate. Tetrahydrofolate + NADP+ <=> Dihydrofolate + NADPH + H+ (R00939, EC 1.5.1.3). Catalysed by dihydrofolate reductase: folA; dihydromonapterin reductase / dihydrofolate reductase: folM.
  5,10-Methylenetetrahydrofolate => 5-Methyltetrahydrofolate. 5-Methyltetrahydrofolate + NAD+ <=> 5,10-Methylenetetrahydrofolate + NADH + H+ (R07168, EC 1.5.1.54). Catalysed by methylenetetrahydrofolate reductase (NADH): metF (ACK8NJ_22590).
  5,10-Methenyltetrahydrofolate => Folinic acid. Folinic acid <=> 5,10-Methenyltetrahydrofolate + H2O (R02300, EC 2.1.2.10). Catalysed by glycine cleavage system T protein (aminomethyltransferase): gcvT.
  5,10-Methenyltetrahydrofolate => Tetrahydrofolate. 5'-Phosphoribosylglycinamide + 5,10-Methenyltetrahydrofolate + H2O <=> 5'-Phosphoribosyl-N-formylglycinamide + Tetrahydrofolate (R04326, EC 2.1.2.2). Catalysed by phosphoribosylglycinamide formyltransferase 1: purN (ACK8NJ_06340).
  10-Formyltetrahydrofolate => Tetrahydrofolate. 10-Formyltetrahydrofolate + H2O <=> Formate + Tetrahydrofolate (R00944, EC 3.5.1.10). Catalysed by formyltetrahydrofolate deformylase: purU (ACK8NJ_13300).
  10-Formyltetrahydrofolate <=> Tetrahydrofolate. 10-Formyltetrahydrofolate + 5'-Phosphoribosylglycinamide <=> Tetrahydrofolate + 5'-Phosphoribosyl-N-formylglycinamide (R04325, EC 2.1.2.2). Catalysed by phosphoribosylglycinamide formyltransferase 1: purN.
  10-Formyltetrahydrofolate <=> Tetrahydrofolate. 10-Formyltetrahydrofolate + 1-(5'-Phosphoribosyl)-5-amino-4-imidazolecarboxamide <=> Tetrahydrofolate + 1-(5'-Phosphoribosyl)-5-formamido-4-imidazolecarboxamide (R04560, EC 2.1.2.3). Catalysed by phosphoribosylaminoimidazolecarboxamide formyltransferase / IMP cyclohydrolase: purH (ACK8NJ_22275).
  Folate => Tetrahydrofolate. Tetrahydrofolate + 2 NAD+ <=> Folate + 2 NADH + 2 H+ (R00937, EC 1.5.1.3). Catalysed by dihydrofolate reductase: folA.
  Folate => Tetrahydrofolate. Tetrahydrofolate + 2 NADP+ <=> Folate + 2 NADPH + 2 H+ (R00940, EC 1.5.1.3). Catalysed by dihydrofolate reductase: folA.
  Folate <=> Dihydrofolate. Dihydrofolate + NAD+ <=> Folate + NADH + H+ (R02235, EC 1.5.1.3). Catalysed by dihydrofolate reductase: folA.
  Folate <=> Dihydrofolate. Dihydrofolate + NADP+ <=> Folate + NADPH + H+ (R02236, EC 1.5.1.3). Catalysed by dihydrofolate reductase: folA.

Other genes on the map:
  gcvP (ACK8NJ_04400): glycine cleavage system P protein (glycine dehydrogenase) [K00281; EC 1.4.4.2]
  lpdA (ACK8NJ_19275): dihydrolipoyl dehydrogenase [K00382; EC 1.8.1.4]
  gcvH (ACK8NJ_04395): glycine cleavage system H protein [K02437]

Modules complete in this genome:
  Betaine biosynthesis, choline => betaine (M00555)
  Glycine cleavage system (M00621)
